AGORA2 Carnobacterium maltaromaticum DSM 20342: Heme synthesis
Organism: Carnobacterium maltaromaticum DSM 20342
4 reactions and 5 genes.

reaction | equation | compartment | EC | gene rule | PMID
Coproporphyrinogen Oxidase (O2 Required) | Coproporphyrinogen III + 2 H+ + O2 → 2 CO2 + 2 H2O + Protoporphyrinogen IX | cytosol | 1.3.3.3 | BR77_RS02090 | -
protoporphyrin hydrolase | 3 O2 + 2 Protoporphyrinogen IX → 6 H2O + 2 Protoporphyrin | cytosol | 1.3.3.4 | BR77_RS16730 | -
Ferrochelatase, Cytosol | Fe2+ + Protoporphyrin → 2 H+ + Protoheme | cytosol | - | BR77_RS07645 | -
glutamate-1-semialdehyde aminotransferase | L-Glutamate 1-semialdehyde ⇌ 5-Amino-4-oxopentanoate | cytosol | 5.4.3.8 | BR77_RS01660 or BR77_RS15960 | -